One subsystem of Path2Models BMID000000142383, a genome-scale metabolic model of Halanaerobium praevalens (strain ATCC 33744 / DSM 2228 / GSL): 24 reactions and 13 genes.
The model assigns no subsystems; reactions are grouped by the KEGG pathway of their KEGG reaction, so a group may be only a fragment of its pathway. Arrows are two-way because the pipeline did not curate directions.

1. 5,10-methylenetetrahydrofolate,NADPH:dUMP C-methyltransferase, EC 2.1.1.148
   H(+) + (6R)-5,10-methylenetetrahydrofolate + dUMP + NADPH <-> dTMP + NADP(+) + (6S)-5,6,7,8-tetrahydrofolate  (intracellular)
   Genes: Hprae_1706

2. 5,10-Methylenetetrahydrofolate:dUMP C-methyltransferase, EC 2.1.1.45
   (6R)-5,10-methylenetetrahydrofolate + dUMP <-> dTMP + dihydrofolate(2-)  (intracellular)
   Genes: Hprae_1041

3. 5,6,7,8-tetrahydrofolate:NAD+ oxidoreductase, EC 1.5.1.3
   H(+) + NADH(2-) + dihydrofolate(2-) <-> (6S)-5,6,7,8-tetrahydrofolate + NAD(+)  (intracellular)
   Genes: Hprae_1042

4. dihydrofolate:NAD+ oxidoreductase, EC 1.5.1.3
   H(+) + NADH(2-) + folate <-> dihydrofolate(2-) + NAD(+)  (intracellular)
   Genes: Hprae_1042

5. 5,6,7,8-tetrahydrofolate:NADP+ oxidoreductase, EC 1.5.1.3
   H(+) + dihydrofolate(2-) + NADPH <-> NADP(+) + (6S)-5,6,7,8-tetrahydrofolate  (intracellular)
   Genes: Hprae_1042

6. dihydrofolate:NADP+ oxidoreductase, EC 1.5.1.3
   H(+) + NADPH + folate <-> dihydrofolate(2-) + NADP(+)  (intracellular)
   Genes: Hprae_1042

7. 5,10-methylenetetrahydrofolate:NADP+ oxidoreductase, EC 1.5.1.5
   (6R)-5,10-methylenetetrahydrofolate + NADP(+) <-> (6R)-5,10-methenyltetrahydrofolate + NADPH  (intracellular)
   Genes: Hprae_1566

8. R04326, EC 2.1.2.2
   H2O + N(1)-(5-phospho-D-ribosyl)glycinamide(1-) + (6R)-5,10-methenyltetrahydrofolate <-> 2 H(+) + N(2)-formyl-N(1)-(5-phospho-D-ribosyl)glycinamide(2-) + (6S)-5,6,7,8-tetrahydrofolate  (intracellular)
   Genes: Hprae_0157

9. 10-Formyltetrahydrofolate:5'-phosphoribosylglycinamide formyltransferase, EC 2.1.2.2
   H(+) + N(2)-formyl-N(1)-(5-phospho-D-ribosyl)glycinamide(2-) + (6S)-5,6,7,8-tetrahydrofolate <-> 10-formyltetrahydrofolate(2-) + N(1)-(5-phospho-D-ribosyl)glycinamide(1-)  (intracellular)
   Genes: Hprae_0157 or Hprae_0158 or Hprae_1727

10. 10-Formyltetrahydrofolate:5'-phosphoribosyl-5-amino-4-imidazolecarboxamide formyltransferase, EC 2.1.2.3
   10-formyltetrahydrofolate(2-) + 5-amino-1-(5-phospho-D-ribosyl)imidazole-4-carboxamide(2-) <-> 5-formamido-1-(5-phospho-D-ribosyl)imidazole-4-carboxamide(2-) + (6S)-5,6,7,8-tetrahydrofolate  (intracellular)
   Genes: Hprae_0158 or Hprae_0157 or Hprae_1727

11. 5,10-Methylenetetrahydrofolate:glycine hydroxymethyltransferase, EC 2.1.2.1
   (6R)-5,10-methylenetetrahydrofolate + H2O + glycine <-> L-serine + (6S)-5,6,7,8-tetrahydrofolate  (intracellular)
   Genes: Hprae_0583

12. 5-Methyltetrahydrofolate:L-homocysteine S-methyltransferase, EC 2.1.1.13, 2.1.1.14
   L-methionine zwitterion + (6S)-5,6,7,8-tetrahydrofolate <-> homocysteine zwitterion + 5-methyltetrahydrofolate(2-)  (intracellular)
   Genes: Hprae_1346

13. 5-Formiminotetrahydrofolate:L-glutamate N-formiminotransferase, EC 2.1.2.5, 4.3.1.4
   L-glutamate + 5-formimidoyltetrahydrofolate(2-) <-> N-formimidoyl-L-glutamate(1-) + (6S)-5,6,7,8-tetrahydrofolate  (intracellular)
   Genes: Hprae_0089 or Hprae_0093

14. 5-Formyltetrahydrofolate:L-glutamate N-formiminotransferase, EC 2.1.2.5
   H(+) + N-formyl-L-glutamate(2-) + (6S)-5,6,7,8-tetrahydrofolate <-> L-glutamate + 5-Formyltetrahydrofolate  (intracellular)
   Genes: Hprae_0089

15. 5-Formyltetrahydrofolate cyclo-ligase (ADP-forming), EC 6.3.3.2
   H(+) + ATP + 5-Formyltetrahydrofolate <-> H(+) + (6R)-5,10-methenyltetrahydrofolate + ADP + phosphate  (intracellular)
   Genes: Hprae_0693

16. 5,10-Methenyltetrahydrofolate 5-hydrolase (decyclizing), EC 3.5.4.9, 6.3.4.3
   H2O + (6R)-5,10-methenyltetrahydrofolate <-> H(+) + 10-formyltetrahydrofolate(2-)  (intracellular)
   Genes: Hprae_1566

17. 10-Formyltetrahydrofolate:L-methionyl-tRNA N-formyltransferase, EC 2.1.2.9
   (6S)-5,6,7,8-tetrahydrofolate + N-formylmethionyl-tRNA(fMet) <-> 10-formyltetrahydrofolate(2-) + Met-tRNA(Met)  (intracellular)
   Genes: Hprae_0748

18. Formate:tetrahydrofolate ligase (ADP-forming), EC 3.5.4.9, 6.3.4.3
   ATP + formate + (6S)-5,6,7,8-tetrahydrofolate <-> 10-formyltetrahydrofolate(2-) + ADP + phosphate  (intracellular)
   Genes: Hprae_1727 or Hprae_0157 or Hprae_0158

19. 5,10-methylenetetrahydrofolate:NAD+ oxidoreductase, EC 1.5.1.15, 1.5.1.5
   (6R)-5,10-methylenetetrahydrofolate + NAD(+) <-> NADH(2-) + (6R)-5,10-methenyltetrahydrofolate  (intracellular)
   Genes: Hprae_1566

20. 5,6,7,8-tetrahydrofolate:NAD+ oxidoreductase, EC 1.5.1.3
   2 H(+) + 2 NADH(2-) + folate <-> (6S)-5,6,7,8-tetrahydrofolate + 2 NAD(+)  (intracellular)
   Genes: Hprae_1042

21. 5,6,7,8-tetrahydrofolate:NADP+ oxidoreductase, EC 1.5.1.3
   2 H(+) + 2 NADPH + folate <-> 2 NADP(+) + (6S)-5,6,7,8-tetrahydrofolate  (intracellular)
   Genes: Hprae_1042

22. 5-Formiminotetrahydrofolate:glycine N-formiminotransferase, EC 2.1.2.4
   glycine + 5-formimidoyltetrahydrofolate(2-) <-> N-formimidoylglycine zwitterion + (6S)-5,6,7,8-tetrahydrofolate  (intracellular)
   Genes: Hprae_0089

23. 5,10-Methylenetetrahydrofolate:D-alanine 2-hydroxymethyltransferase, EC 2.1.2.7
   D-alanine zwitterion + (6R)-5,10-methylenetetrahydrofolate + H2O <-> 2-methylserine zwitterion + (6S)-5,6,7,8-tetrahydrofolate  (intracellular)
   Genes: Hprae_0583

24. S-aminomethyldihydrolipoylprotein:(6S)-tetrahydrofolate aminomethyltransferase (ammonia-forming), EC 2.1.2.10
   NH4(+) + dihydrolipoylprotein + (6R)-5,10-methylenetetrahydrofolate <-> (6S)-5,6,7,8-tetrahydrofolate + S(8)-aminomethyldihydrolipoylprotein  (intracellular)
   Genes: Hprae_0583

Genes: Hprae_0157, Hprae_0158, Hprae_1727, Hprae_1706, Hprae_1041, Hprae_0583, Hprae_1346, Hprae_0089, Hprae_0093, Hprae_1042, Hprae_1566, Hprae_0693, Hprae_0748

Subsystem: One carbon pool by folate